LNT-DEGRADATION in Stanieria cyanosphaera
Subsystem of Stanieria-Cyanosphaera (paromita98/RECONSTRUCTION-OF-GENOME-SCALE-METABOLIC-MODEL), a genome-scale metabolic model of Stanieria cyanosphaera. It holds 7 reactions and 6 genes.

- H2O [cytosol] + ATP [cytosol] + LACT [extracellular space] → Phosphate [cytosol] + H+ [cytosol] + ADP [cytosol] + LACT [cytosol]. ATP phosphohydrolase (disaccharide-importing) (EC 3.6.3.18, 7.5.2.2), encoded by NC_019748_1_1674841_1673753 or NC_019748_1_1946493_1947641 or NC_019748_1_3524427_3523390 or NC_019748_1_3705180_3706043.
- H2O [cytosol] + ATP [cytosol] + Amylotriose [extracellular space] → Phosphate [cytosol] + H+ [cytosol] + ADP [cytosol] + Amylotriose [cytosol]. ATP phosphohydrolase (disaccharide-importing) (EC 3.6.3.18, 7.5.2.2), encoded by NC_019748_1_1674841_1673753 or NC_019748_1_1946493_1947641 or NC_019748_1_3524427_3523390 or NC_019748_1_3705180_3706043.
- H2O [cytosol] + ATP [cytosol] + Maltoheptaose [extracellular space] → Phosphate [cytosol] + H+ [cytosol] + ADP [cytosol] + Maltoheptaose [cytosol]. ATP phosphohydrolase (disaccharide-importing) (EC 3.6.3.18), encoded by NC_019748_1_1674841_1673753 or NC_019748_1_1946496_1947656 or NC_019748_1_3524427_3523390 or NC_019748_1_3705180_3706043.
- H2O [cytosol] + ATP [cytosol] + TRHL [extracellular space] → Phosphate [cytosol] + H+ [cytosol] + TRHL [cytosol] + ADP [cytosol]. ATP phosphohydrolase (disaccharide-importing) (EC 3.6.3.18), encoded by NC_019748_1_1063257_1064357 or NC_019748_1_1674841_1673753 or NC_019748_1_1946496_1947656 or NC_019748_1_3524427_3523390 or NC_019748_1_3705180_3706043.
- H2O [cytosol] + ATP [cytosol] + Stachyose [extracellular space] → Phosphate [cytosol] + H+ [cytosol] + ADP [cytosol] + Stachyose [cytosol]. ATP phosphohydrolase (disaccharide-importing) (EC 3.6.3.18), encoded by NC_019748_1_1674841_1673753 or NC_019748_1_1946496_1947656 or NC_019748_1_3524427_3523390 or NC_019748_1_3705180_3706043.
- H2O [cytosol] + ATP [cytosol] + beta-Lactose [extracellular space] → Phosphate [cytosol] + H+ [cytosol] + ADP [cytosol] + beta-Lactose [cytosol]. ATP phosphohydrolase (lbeta-lactose importing) (EC 3.6.3.18, 7.5.2.2), encoded by NC_019748_1_1674841_1673753 or NC_019748_1_1946493_1947641 or NC_019748_1_3524427_3523390 or NC_019748_1_3705180_3706043.
- H2O [cytosol] + ATP [cytosol] + Lacto-N-biose [extracellular space] → Phosphate [cytosol] + H+ [cytosol] + ADP [cytosol] + Lacto-N-biose [cytosol]. Lacto-N-biose ABC transporter (EC 3.6.3.18, 7.5.2.2), encoded by NC_019748_1_1674841_1673753 or NC_019748_1_1946493_1947641 or NC_019748_1_3524427_3523390 or NC_019748_1_3705180_3706043.